Cardiolipin Biosynthesis CL(i-12:0/i-13:0/i-12:0/a-21:0)[rac] (SMP0382309)

Organism: Homo sapiens
Category: Metabolite Pathway / Metabolic

Description
Cardiolipin (CL) is an important component of the inner mitochondrial membrane where it constitutes about 20% of the total lipid composition. It is essential for the optimal function of numerous enzymes that are involved in mitochondrial energy metabolism (Wikipedia). Cardiolipin biosynthesis occurs mainly in the mitochondria, but there also exists an alternative synthesis route for CDP-diacylglycerol that takes place in the endoplasmic reticulum. This second route may supplement this pathway. All membrane-localized enzymes are coloured dark green in the image. First, dihydroxyacetone phosphate (or glycerone phosphate) from glycolysis is used by the cytosolic enzyme glycerol-3-phosphate dehydrogenase [NAD(+)] to synthesize sn-glycerol 3-phosphate. Second, the mitochondrial outer membrane enzyme glycerol-3-phosphate acyltransferase esterifies an acyl-group to the sn-1 position of sn-glycerol 3-phosphate to form 1-acyl-sn-glycerol 3-phosphate (lysophosphatidic acid or LPA). Third, the enzyme 1-acyl-sn-glycerol-3-phosphate acyltransferase converts LPA into phosphatidic acid (PA or 1,2-diacyl-sn-glycerol 3-phosphate) by esterifying an acyl-group to the sn-2 position of the glycerol backbone. PA is then transferred to the inner mitochondrial membrane to continue cardiolipin synthesis. Fourth, magnesium-dependent phosphatidate cytidylyltransferase catalyzes the conversion of PA into CDP-diacylglycerol. Fifth, CDP-diacylglycerol--glycerol-3-phosphate 3-phosphatidyltransferase synthesizes phosphatidylglycerophosphate (PGP). Sixth, phosphatidylglycerophosphatase and protein-tyrosine phosphatase dephosphorylates PGP to form phosphatidylglycerol (PG). Last, cardiolipin synthase catalyzes the synthesis of cardiolipin by transferring a phosphatidyl group from a second CDP-diacylglycerol to PG. It requires a divalent metal cation cofactor.

Reactions among these elements
1. Dihydroxyacetone phosphate + NADH => Glycerol 3-phosphate + NAD; catalyst: Glycerol-3-phosphate dehydrogenase [NAD(+)], cytoplasmic (GPD1)
2. Isododecanoyl-CoA + Glycerol 3-phosphate => Coenzyme A + LysoPA(i-12:0/0:0); catalyst: Glycerol-3-phosphate acyltransferase (GPAM)
3. LysoPA(i-12:0/0:0) + Isotridecanoyl-CoA => PA(i-12:0/i-13:0) + Coenzyme A; catalyst: 1-Acyl-sn-glycerol-3-phosphate acyltransferase epsilon (AGPAT5)
4. Cytidine triphosphate + PA(i-12:0/i-13:0) => Pyrophosphate + CDP-DG(i-12:0/i-13:0); catalyst: Phosphatidate cytidylyltransferase 2 (CDS2)
5. CDP-DG(i-12:0/i-13:0) + Glycerol 3-phosphate => PGP(i-12:0/i-13:0) + Cytidine monophosphate; catalyst: CDP-diacylglycerol--glycerol-3-phosphate 3-phosphatidyltransferase, mitochondrial (PGS1)

Proteins
Glycerol-3-phosphate dehydrogenase [NAD(+)], cytoplasmic (GPD1, P21695); 1-Acyl-sn-glycerol-3-phosphate acyltransferase epsilon (AGPAT5, Q9NUQ2); Phosphatidate cytidylyltransferase 2 (CDS2, O95674); CDP-diacylglycerol--glycerol-3-phosphate 3-phosphatidyltransferase, mitochondrial (PGS1, Q32NB8); Phosphatidylglycerophosphatase and protein-tyrosine phosphatase 1 (PTPMT1, Q8WUK0); Cardiolipin synthase (CRLS1, Q9UJA2); Glycerol-3-phosphate acyltransferase

Genes in the diagram
GPAM

Metabolites
CDP-DG(i-12:0/a-21:0); CDP-DG(i-12:0/i-13:0); Coenzyme A; Cytidine monophosphate; Cytidine triphosphate; Dihydroxyacetone phosphate; Glycerol 3-phosphate; Hydrogen Ion; Isododecanoyl-CoA; Isotridecanoyl-CoA; LysoPA(i-12:0/0:0); NAD; NADH; PA(i-12:0/i-13:0); PG(16:0/16:0); PGP(i-12:0/i-13:0); Phosphate; Pyrophosphate; Water

References
PMID 16678169, PMID 21173190, PMID 22409430, PMID 16460752, PMID 24549054, PMID 7772607, PMID 14702039, PMID 17974005